pair7_40-310GAP (csiro/PLUM): tRNA charging
Organism: Pseudomonas aeruginosa PAO1
17 reactions and 21 genes.
The model file names no subsystems; reactions are grouped by the subsystem or pathway that their identifiers have in BiGG, VMH, KEGG or MetaCyc, so a group may be only a fragment of its pathway.

reaction | equation | compartment | EC | gene rule | PMID
ALATRS: Alanyl-tRNA synthetase | L-Alanine + ATP + tRNA(Ala) <-> L-Alanyl-tRNA(Ala) + AMP + Diphosphate | cytosol | 6.1.1.7 | alaS [PA0903] | -
ARGTRS: Arginyl-tRNA synthetase | L-Arginine + ATP + tRNA(Arg) -> AMP + L-Arginyl-tRNA(Arg) + Diphosphate | cytosol | 6.1.1.19 | argS [PA5051] | -
ASPTRS: Aspartyl-tRNA synthetase | L-Aspartate + ATP + tRNA(Asp) -> AMP + L-Aspartyl-tRNA(Asp) + Diphosphate | cytosol | 6.1.1.12, 6.1.1.23 | aspS [PA0963] | -
CYSTRS: Cysteinyl-tRNA synthetase | ATP + L-Cysteine + tRNA(Cys) -> AMP + L-Cysteinyl-tRNA(Cys) + Diphosphate | cytosol | 6.1.1.15, 6.1.1.16 | cysS [PA1795] | -
GLYTRS: Glycyl-tRNA synthetase | ATP + Glycine + tRNA(Gly) -> AMP + Glycyl-tRNA(Gly) + Diphosphate | cytosol | 6.1.1.14 | glyQ [PA0009] and glyS [PA0008] | -
HISTRS: Histidyl-tRNA synthetase | ATP + L-Histidine + tRNA(His) -> AMP + L-Histidyl-tRNA(His) + Diphosphate | cytosol | 6.1.1.21 | PA4939 or hisS [PA3802] | -
ILETRS: Isoleucyl-tRNA synthetase | ATP + L-Isoleucine + tRNA(Ile) -> AMP + L-Isoleucyl-tRNA(Ile) + Diphosphate | cytosol | 6.1.1.5 | ileS [PA4560] | -
LEUTRS: Leucyl-tRNA synthetase | ATP + L-Leucine + tRNA(Leu) -> AMP + L-Leucyl-tRNA(Leu) + Diphosphate | cytosol | 6.1.1.4 | leuS [PA3987] | -
LYSTRS: Lysyl-tRNA synthetase | ATP + L-Lysine + tRNA(Lys) -> AMP + L-Lysine-tRNA (Lys) + Diphosphate | cytosol | 6.1.1.6 | lysS [PA3700] | -
METTRS: Methionyl-tRNA synthetase | ATP + L-Methionine + tRNA(Met) -> AMP + L-Methionyl-tRNA (Met) + Diphosphate | cytosol | 6.1.1.10 | metG [PA3482] | -
PHETRS: Phenylalanyl-tRNA synthetase | ATP + L-Phenylalanine + tRNA(Phe) -> AMP + L-Phenylalanyl-tRNA(Phe) + Diphosphate | cytosol | 6.1.1.20 | pheS [PA2740] and pheT [PA2739] | -
PROTRS: Prolyl-tRNA synthetase | ATP + L-Proline + tRNA(Pro) -> AMP + Diphosphate + L-Prolyl-tRNA(Pro) | cytosol | 6.1.1.15 | proS [PA0956] | -
SERTRS: Seryl-tRNA synthetase | ATP + L-Serine + tRNA(Ser) -> AMP + Diphosphate + L-Seryl-tRNA(Ser) | cytosol | 6.1.1.11 | serS [PA2612] | -
THRTRS: Threonyl-tRNA synthetase | ATP + L-Threonine + tRNA(Thr) -> AMP + Diphosphate + L-Threonyl-tRNA(Thr) | cytosol | 6.1.1.3 | thrS [PA2744] | -
TRPTRS: Tryptophanyl-tRNA synthetase | ATP + tRNA(Trp) + L-Tryptophan -> AMP + Diphosphate + L-Tryptophanyl-tRNA(Trp) | cytosol | 6.1.1.2 | trpS [PA4439] | -
TYRTRS: Tyrosyl-tRNA synthetase | ATP + tRNA(Tyr) + L-Tyrosine -> AMP + Diphosphate + L-Tyrosyl-tRNA(Tyr) | cytosol | 6.1.1.1 | tyrS [PA4138] or tyrZ [PA0668] | -
VALTRS: Valyl-tRNA synthetase | ATP + tRNA(Val) + L-Valine -> AMP + Diphosphate + L-Valyl-tRNA(Val) | cytosol | 6.1.1.9 | valS [PA3834] | -

Genes: alaS, argS, aspS, cysS, glyQ, glyS, PA4939, hisS, ileS, leuS, lysS, metG, pheS, pheT, proS, serS, thrS, trpS, tyrS, tyrZ, valS